detoxification of reactive carbonyls in chloroplasts in Citrobacter youngae
Subsystem of Citrobacter_youngae_Metacyc (JunGeng/Microbiota-D3), a genome-scale metabolic model of Citrobacter youngae. It holds 6 reactions and 7 genes.

reaction | equation | compartment | EC | gene rule | PMID
methylglyoxal reductase | methylglyoxal + NADPH + H+ -> acetol + NADP+ | system | - | mgrA or yqhD or dkgA or WP_101742484.1 or WP_124020673.1 or WP_124021666.1 | -
trans-4-hexen-3-one reductase | trans-4-hexen-3-one + NADPH + H+ -> hexan-3-one + NADP+ | system | - | WP_124021898.1 | 21169366
1-penten-3-one reductase | pent-1-en-3-one + NADPH + H+ -> 1-pentan-3-one + NADP+ | system | - | WP_124021898.1 | 21169366
but-1-en-3-one reductase | but-3-en-2-one + NADPH + H+ -> butan-2-one + NADP+ | system | - | WP_124021898.1 | 21169366
crotonaldehyde redutase | (Z)-but-2-enal + NADPH + H+ -> butan-1-al + NADP+ | system | - | WP_124021898.1 | 21169366
acrolein reductase | acrolein + NADPH + H+ -> 1-propanal + NADP+ | system | - | WP_124021898.1 | 21169366

Genes: mgrA, yqhD, dkgA, WP_101742484.1, WP_124020673.1, WP_124021666.1, WP_124021898.1